# Metabolic pathways - Mycobacterium simiae (part 5 of 9)
KEGG pathway msim01100
Organism: Mycobacterium simiae (Prokaryotes > Bacteria > Actinomycetota > Mycobacterium)
The steps and any description are KEGG's general ones. This genome's genes are matched to them by orthology.

Menaquinone biosynthesis, chorismate (+ polyprenyl-PP) => menaquinol (module M00116, partly present):
Step 2: Isochorismate <=> 2-Succinyl-5-enolpyruvyl-6-hydroxy-3-cyclohexene-1-carboxylate. Isochorismate + 2-Oxoglutarate <=> 2-Succinyl-5-enolpyruvyl-6-hydroxy-3-cyclohexene-1-carboxylate + CO2 (R08165, EC 2.2.1.9). Catalysed by 2-succinyl-5-enolpyruvyl-6-hydroxy-3-cyclohexene-1-carboxylate synthase: menD (MSIM_16920).
Step 3: 2-Succinyl-5-enolpyruvyl-6-hydroxy-3-cyclohexene-1-carboxylate <=> (1R,6R)-6-Hydroxy-2-succinylcyclohexa-2,4-diene-1-carboxylate. Reaction R08166. No gene is listed for this step.
Step 4: (1R,6R)-6-Hydroxy-2-succinylcyclohexa-2,4-diene-1-carboxylate <=> 2-Succinylbenzoate. 2-Succinylbenzoate + H2O <=> (1R,6R)-6-Hydroxy-2-succinylcyclohexa-2,4-diene-1-carboxylate (R04031, EC 4.2.1.113). Catalysed by o-succinylbenzoate synthase: menC (MSIM_16940).
Step 5: 2-Succinylbenzoate <=> 2-Succinylbenzoyl-CoA. ATP + 2-Succinylbenzoate + CoA <=> AMP + Diphosphate + 2-Succinylbenzoyl-CoA (R04030, EC 6.2.1.26). Catalysed by o-succinylbenzoate---CoA ligase: menE (MSIM_17060).
Step 6: 2-Succinylbenzoyl-CoA <=> 1,4-Dihydroxy-2-naphthoyl-CoA. 2-Succinylbenzoyl-CoA <=> 1,4-Dihydroxy-2-naphthoyl-CoA + H2O (R07263, EC 4.1.3.36). Catalysed by naphthoate synthase: menB (MSIM_17000).
Step 7: 1,4-Dihydroxy-2-naphthoyl-CoA <=> 1,4-Dihydroxy-2-naphthoate. 1,4-Dihydroxy-2-naphthoyl-CoA + H2O <=> 1,4-Dihydroxy-2-naphthoate + CoA (R07262, EC 3.1.2.28). Catalysed by 1,4-dihydroxy-2-naphthoyl-CoA hydrolase: MSIM_51650.
Step 8: 1,4-Dihydroxy-2-naphthoate + all-trans-Polyprenyl diphosphate <=> Demethylmenaquinol. all-trans-Polyprenyl diphosphate + 1,4-Dihydroxy-2-naphthoate <=> Demethylmenaquinol + Diphosphate + CO2 (R10757, EC 2.5.1.74). Catalysed by 1,4-dihydroxy-2-naphthoate polyprenyltransferase: menA (MSIM_17150).
Step 9: Demethylmenaquinol <=> Menaquinol. Demethylmenaquinol + S-Adenosyl-L-methionine <=> Menaquinol + S-Adenosyl-L-homocysteine (R09736, EC 2.1.1.163). Catalysed by demethylmenaquinone methyltransferase / 2-methoxy-6-polyprenyl-1,4-benzoquinol methylase: menG (MSIM_16880).

Leucine degradation, leucine => acetoacetate + acetyl-CoA (module M00036, partly present):
Step 1: L-Leucine <=> 4-Methyl-2-oxopentanoate. L-Leucine + 2-Oxoglutarate <=> 4-Methyl-2-oxopentanoate + L-Glutamate (R01090, EC 2.6.1.42). Catalysed by branched-chain amino acid aminotransferase: ilvE.
Step 2: 4-Methyl-2-oxopentanoate + Enzyme N6-(lipoyl)lysine => [Dihydrolipoyllysine-residue (2-methylpropanoyl)transferase] S-(3-methylbutanoyl)dihydrolipoyllysine. 4-Methyl-2-oxopentanoate + Thiamin diphosphate <=> 3-Methyl-1-hydroxybutyl-ThPP + CO2 (R07601, EC 1.2.4.4). Catalysed by 2-oxoisovalerate dehydrogenase E1 component: bkdA (MSIM_34130). Then: 3-Methyl-1-hydroxybutyl-ThPP + Enzyme N6-(lipoyl)lysine <=> [Dihydrolipoyllysine-residue (2-methylpropanoyl)transferase] S-(3-methylbutanoyl)dihydrolipoyllysine + Thiamin diphosphate (R07602, EC 1.2.4.4). Catalysed by 2-oxoisovalerate dehydrogenase E1 component: bkdA.
Step 3: [Dihydrolipoyllysine-residue (2-methylpropanoyl)transferase] S-(3-methylbutanoyl)dihydrolipoyllysine <=> 3-Methylbutanoyl-CoA + Enzyme N6-(dihydrolipoyl)lysine. Reaction R04097. No gene is listed for this step.
Step 4: Enzyme N6-(dihydrolipoyl)lysine <=> Enzyme N6-(lipoyl)lysine. Reaction R07618 (lpdC), as in step 6 of module M00009.
Step 5: From the product of step 3: 3-Methylbutanoyl-CoA <=> 3-Methylcrotonyl-CoA. 3-Methylbutanoyl-CoA + FAD <=> 3-Methylcrotonyl-CoA + FADH2 (R04095, EC 1.3.8.7). Catalysed by acyl-CoA dehydrogenase: MSIM_09570, fadE23, MSIM_10910, fadE4, fadE2, fadE1, MSIM_23390, MSIM_24700, MSIM_26430, MSIM_31940, fadE13.
Step 6: 3-Methylcrotonyl-CoA <=> 3-Methylglutaconyl-CoA. ATP + 3-Methylcrotonyl-CoA + HCO3- <=> ADP + Orthophosphate + 3-Methylglutaconyl-CoA (R04138, EC 6.4.1.4). Catalysed by 3-methylcrotonyl-CoA carboxylase alpha subunit: accA1 (MSIM_41290); 3-methylcrotonyl-CoA carboxylase beta subunit: accD1 (MSIM_41280).
Step 7: 3-Methylglutaconyl-CoA <=> (S)-3-Hydroxy-3-methylglutaryl-CoA. Reaction R02085. No gene is listed for this step.
Step 8: (S)-3-Hydroxy-3-methylglutaryl-CoA <=> Acetoacetate. (S)-3-Hydroxy-3-methylglutaryl-CoA <=> Acetyl-CoA + Acetoacetate (R01360, EC 4.1.3.4). Catalysed by hydroxymethylglutaryl-CoA lyase: MSIM_07070, MSIM_10890.

Shikimate pathway, phosphoenolpyruvate + erythrose-4P => chorismate (module M00022, partly present):
Step 1: Phosphoenolpyruvate + D-Erythrose 4-phosphate <=> 2-Dehydro-3-deoxy-D-arabino-heptonate 7-phosphate. Phosphoenolpyruvate + D-Erythrose 4-phosphate + H2O <=> 2-Dehydro-3-deoxy-D-arabino-heptonate 7-phosphate + Orthophosphate (R01826, EC 2.5.1.54). Catalysed by 3-deoxy-7-phosphoheptulonate synthase: aroG (MSIM_46080), aroF (MSIM_48710).
Step 2: 2-Dehydro-3-deoxy-D-arabino-heptonate 7-phosphate <=> 3-Dehydroquinate. 2-Dehydro-3-deoxy-D-arabino-heptonate 7-phosphate <=> 3-Dehydroquinate + Orthophosphate (R03083, EC 4.2.3.4). Catalysed by 3-dehydroquinate synthase: aroB (MSIM_03270).
Step 3: 3-Dehydroquinate <=> 3-Dehydroshikimate. 3-Dehydroquinate <=> 3-Dehydroshikimate + H2O (R03084, EC 4.2.1.10). Catalysed by 3-dehydroquinate dehydratase II: aroQ (MSIM_03260).
Step 4: 3-Dehydroshikimate <=> Shikimate. Reaction R02413. No gene is listed for this step.
Step 5: Shikimate <=> Shikimate 3-phosphate. ATP + Shikimate <=> ADP + Shikimate 3-phosphate (R02412, EC 2.7.1.71). Catalysed by shikimate kinase: aroK_1 (MSIM_03280).
Step 6: Shikimate 3-phosphate <=> 5-O-(1-Carboxyvinyl)-3-phosphoshikimate. Phosphoenolpyruvate + Shikimate 3-phosphate <=> Orthophosphate + 5-O-(1-Carboxyvinyl)-3-phosphoshikimate (R03460, EC 2.5.1.19). Catalysed by 3-phosphoshikimate 1-carboxyvinyltransferase: aroA (MSIM_12490).
Step 7: 5-O-(1-Carboxyvinyl)-3-phosphoshikimate <=> Chorismate. 5-O-(1-Carboxyvinyl)-3-phosphoshikimate <=> Chorismate + Orthophosphate (R01714, EC 4.2.3.5). Catalysed by chorismate synthase: aroC (MSIM_03290).

De novo pyrimidine biosynthesis, glutamine (+ PRPP) => UMP (module M00051, partly present):
Step 1: L-Glutamine <=> Carbamoyl phosphate. Reaction R00575 (carB, carA), as in step 2 of module M00978.
Step 2: Carbamoyl phosphate <=> N-Carbamoyl-L-aspartate. Carbamoyl phosphate + L-Aspartate <=> Orthophosphate + N-Carbamoyl-L-aspartate (R01397, EC 2.1.3.2). Catalysed by aspartate carbamoyltransferase catalytic subunit: pyrB (MSIM_02960).
Step 3: N-Carbamoyl-L-aspartate <=> (S)-Dihydroorotate. (S)-Dihydroorotate + H2O <=> N-Carbamoyl-L-aspartate (R01993, EC 3.5.2.3). Catalysed by dihydroorotase: pyrC (MSIM_02950).
Step 4: (S)-Dihydroorotate <=> Orotate. (S)-Dihydroorotate + Quinone <=> Orotate + Hydroquinone (R01868, EC 1.3.5.2). Catalysed by dihydroorotate dehydrogenase: pyrD (MSIM_46780).
Step 5: Orotate + 5-Phospho-alpha-D-ribose 1-diphosphate <=> Orotidine 5'-phosphate. Orotidine 5'-phosphate + Diphosphate <=> Orotate + 5-Phospho-alpha-D-ribose 1-diphosphate (R01870, EC 2.4.2.10). Catalysed by orotate phosphoribosyltransferase: pyrE (MSIM_19080).
Step 6: Orotidine 5'-phosphate <=> UMP. Orotidine 5'-phosphate <=> UMP + CO2 (R00965, EC 4.1.1.23). Catalysed by orotidine-5'-phosphate decarboxylase: pyrF (MSIM_02910).

F420 biosynthesis, archaea (module M00378, partly present):
Step 1: 5-Amino-6-(1-D-ribitylamino)uracil <=> 5-Amino-5-(4-hydroxybenzyl)-6-(D-ribitylimino)-5,6-dihydrouracil. 5-Amino-6-(1-D-ribitylamino)uracil + L-Tyrosine + S-Adenosyl-L-methionine <=> 5-Amino-5-(4-hydroxybenzyl)-6-(D-ribitylimino)-5,6-dihydrouracil + Iminoglycine + L-Methionine + 5'-Deoxyadenosine (R12161, EC 2.5.1.147). Catalysed by FO synthase: fbiC (MSIM_38270).
Step 2: 5-Amino-5-(4-hydroxybenzyl)-6-(D-ribitylimino)-5,6-dihydrouracil <=> 7,8-Didemethyl-8-hydroxy-5-deazariboflavin. 5-Amino-5-(4-hydroxybenzyl)-6-(D-ribitylimino)-5,6-dihydrouracil + S-Adenosyl-L-methionine <=> 7,8-Didemethyl-8-hydroxy-5-deazariboflavin + Ammonia + L-Methionine + 5'-Deoxyadenosine (R12162, EC 4.3.1.32). Catalysed by FO synthase: fbiC.
Step 3: New starting compound: (2S)-2-Phospholactate <=> (2S)-Lactyl-2-diphospho-5'-guanosine. (2S)-2-Phospholactate + GTP <=> (2S)-Lactyl-2-diphospho-5'-guanosine + Diphosphate (R09397, EC 2.7.7.68). Catalysed by 2-phospho-L-lactate/phosphoenolpyruvate guanylyltransferase: cofC (MSIM_08140).
Step 4: (2S)-Lactyl-2-diphospho-5'-guanosine + 7,8-Didemethyl-8-hydroxy-5-deazariboflavin <=> Coenzyme F420-0. 7,8-Didemethyl-8-hydroxy-5-deazariboflavin + (2S)-Lactyl-2-diphospho-5'-guanosine <=> Coenzyme F420-0 + GMP (R09398, EC 2.7.8.28). Catalysed by LPPG:FO 2-phospho-L-lactate transferase: cofD (MSIM_13080).
Step 5: Coenzyme F420-0 <=> Coenzyme F420-1. Coenzyme F420-0 + GTP + L-Glutamate <=> Coenzyme F420-1 + GDP + Orthophosphate (R09399, EC 6.3.2.31). Catalysed by dehydro coenzyme F420 reductase / coenzyme F420-0:L-glutamate ligase / coenzyme F420-1:gamma-L-glutamate ligase: fbiB (MSIM_13090).
Step 6: Coenzyme F420-1 <=> Coenzyme F420. Coenzyme F420-1 + GTP + L-Glutamate <=> Coenzyme F420 + GDP + Orthophosphate (R09400, EC 6.3.2.34). Catalysed by dehydro coenzyme F420 reductase / coenzyme F420-0:L-glutamate ligase / coenzyme F420-1:gamma-L-glutamate ligase: fbiB.

Thiamine biosynthesis, prokaryotes, AIR (+ DXP/glycine) => TMP/TPP (module M00895, partly present):
Step 1: Sulfur-carrier protein <=> Adenylyl-[sulfur-carrier protein]. Reaction R07459. No gene is listed for this step.
Step 2: Adenylyl-[sulfur-carrier protein] <=> Thiocarboxy-[sulfur-carrier protein]. Reaction R07461. No gene is listed for this step.
Step 3: New starting compound: Glycine <=> Iminoglycine. Glycine + Oxygen <=> Iminoglycine + Hydrogen peroxide (R07463, EC 1.4.3.19). Catalysed by glycine oxidase: thiO (MSIM_18540).
Step 4: 1-Deoxy-D-xylulose 5-phosphate + Iminoglycine + Thiocarboxy-[sulfur-carrier protein] <=> 2-[(2R,5Z)-2-Carboxy-4-methylthiazol-5(2H)-ylidene]ethyl phosphate. 1-Deoxy-D-xylulose 5-phosphate + Iminoglycine + Thiocarboxy-[sulfur-carrier protein] <=> 2-[(2R,5Z)-2-Carboxy-4-methylthiazol-5(2H)-ylidene]ethyl phosphate + Sulfur-carrier protein + 2 H2O (R10247, EC 2.8.1.10). Catalysed by thiazole synthase: thiG (MSIM_18520).
Step 5: 2-[(2R,5Z)-2-Carboxy-4-methylthiazol-5(2H)-ylidene]ethyl phosphate <=> 2-(2-Carboxy-4-methylthiazol-5-yl)ethyl phosphate. Reaction R09977. No gene is listed for this step.
Step 6: New starting compound: Aminoimidazole ribotide <=> 4-Amino-2-methyl-5-(phosphooxymethyl)pyrimidine. Aminoimidazole ribotide + S-Adenosyl-L-methionine <=> 4-Amino-2-methyl-5-(phosphooxymethyl)pyrimidine + 5'-Deoxyadenosine + L-Methionine + Formate + CO (R03472, EC 4.1.99.17). Catalysed by phosphomethylpyrimidine synthase: thiC (MSIM_18380).
Step 7: 4-Amino-2-methyl-5-(phosphooxymethyl)pyrimidine <=> 4-Amino-5-hydroxymethyl-2-methylpyrimidine diphosphate. ATP + 4-Amino-2-methyl-5-(phosphooxymethyl)pyrimidine <=> ADP + 4-Amino-5-hydroxymethyl-2-methylpyrimidine diphosphate (R04509, EC 2.7.4.7). Catalysed by hydroxymethylpyrimidine/phosphomethylpyrimidine kinase: thiD (MSIM_18390).
Step 8: 4-Amino-5-hydroxymethyl-2-methylpyrimidine diphosphate + 2-(2-Carboxy-4-methylthiazol-5-yl)ethyl phosphate <=> Thiamin monophosphate. 4-Amino-5-hydroxymethyl-2-methylpyrimidine diphosphate + 2-(2-Carboxy-4-methylthiazol-5-yl)ethyl phosphate <=> Thiamin monophosphate + Diphosphate + CO2 (R10712, EC 2.5.1.3). Catalysed by thiamine-phosphate pyrophosphorylase: thiE (MSIM_18550).
Step 9: Thiamin monophosphate <=> Thiamin diphosphate. ATP + Thiamin monophosphate <=> ADP + Thiamin diphosphate (R00617, EC 2.7.4.16). Catalysed by thiamine-monophosphate kinase: thiL (MSIM_08100).

Tryptophan biosynthesis, chorismate => tryptophan (module M00023, partly present):
Step 1: Chorismate <=> Anthranilate. Chorismate + Ammonia <=> Anthranilate + Pyruvate + H2O (R00985, EC 4.1.3.27). Catalysed by anthranilate synthase component I: trpE (MSIM_00890). Alternatively: Chorismate + L-Glutamine <=> Anthranilate + Pyruvate + L-Glutamate (R00986, EC 4.1.3.27). Catalysed by anthranilate synthase component I: trpE.
Step 2: Anthranilate <=> N-(5-Phospho-D-ribosyl)anthranilate. Reaction R01073. No gene is listed for this step.
Step 3: N-(5-Phospho-D-ribosyl)anthranilate <=> 1-(2-Carboxyphenylamino)-1-deoxy-D-ribulose 5-phosphate (R03509, EC 5.3.1.24). Catalysed by phosphoribosyl isomerase A: priA_1.
Step 4: 1-(2-Carboxyphenylamino)-1-deoxy-D-ribulose 5-phosphate <=> Indoleglycerol phosphate. 1-(2-Carboxyphenylamino)-1-deoxy-D-ribulose 5-phosphate <=> Indoleglycerol phosphate + CO2 + H2O (R03508, EC 4.1.1.48). Catalysed by indole-3-glycerol phosphate synthase: trpC (MSIM_00870).
Step 5: Indoleglycerol phosphate <=> L-Tryptophan. L-Serine + Indoleglycerol phosphate <=> L-Tryptophan + D-Glyceraldehyde 3-phosphate + H2O (R02722, EC 4.2.1.20). Catalysed by tryptophan synthase alpha chain: trpA (MSIM_00850); tryptophan synthase beta chain: trpB_1 (MSIM_00860); tryptophan synthase beta chain: trpB_2 (MSIM_37780).

Trehalose biosynthesis, D-glucose-1P => trehalose (module M00565, partly present):
Step 1: D-Glucose 1-phosphate <=> ADP-glucose. Reaction R00948 (glgC), as in step 3 of module M00854.
Step 2: ADP-glucose <=> Amylose. Reaction R02421. No gene is listed for this step.
Step 3: Amylose <=> Starch. Reaction R02110 (glgB, MSIM_08560), as in step 5 of module M00854.
Step 4: Starch <=> Maltodextrin. Starch + n H2O <=> (n+1) Maltodextrin (R11261, EC 3.2.1.68). Catalysed by isoamylase: glgX_1 (MSIM_01220), glgX_2 (MSIM_11660).
Step 5: Maltodextrin <=> 1-alpha-D-[(1->4)-alpha-D-Glucosyl](n-1)-alpha-D-glucopyranoside (R01824, EC 5.4.99.15). Catalysed by (1->4)-alpha-D-glucan 1-alpha-D-glucosylmutase: treY (MSIM_01230).
Step 6: 1-alpha-D-[(1->4)-alpha-D-Glucosyl](n-1)-alpha-D-glucopyranoside <=> alpha,alpha-Trehalose. 1-alpha-D-[(1->4)-alpha-D-Glucosyl](n-1)-alpha-D-glucopyranoside + H2O <=> alpha,alpha-Trehalose + Maltodextrin (R11256, EC 3.2.1.141). Catalysed by maltooligosyltrehalose trehalohydrolase: treZ (MSIM_01240).

ADP-LDmanHep biosynthesis, sedoheptulose-7P => ADP-LDmanHep (module M00064, partly present):
Step 1: Sedoheptulose 7-phosphate <=> D-glycero-beta-D-manno-Heptose 7-phosphate (R05645, EC 5.3.1.28). Catalysed by D-sedoheptulose 7-phosphate isomerase: gmhA_1 (MSIM_06620), gmhA_2 (MSIM_11500), gmhA_3 (MSIM_36040).
Step 2: D-glycero-beta-D-manno-Heptose 7-phosphate <=> D-glycero-beta-D-manno-Heptose 1,7-bisphosphate. ATP + D-glycero-beta-D-manno-Heptose 7-phosphate <=> ADP + D-glycero-beta-D-manno-Heptose 1,7-bisphosphate (R05646, EC 2.7.1.167). Catalysed by D-beta-D-heptose 7-phosphate kinase / D-beta-D-heptose 1-phosphate adenosyltransferase: MSIM_11510.
Step 3: D-glycero-beta-D-manno-Heptose 1,7-bisphosphate <=> D-glycero-beta-D-manno-Heptose 1-phosphate. D-glycero-beta-D-manno-Heptose 1,7-bisphosphate + H2O <=> D-glycero-beta-D-manno-Heptose 1-phosphate + Orthophosphate (R05647, EC 3.1.3.82). Catalysed by D-glycero-D-manno-heptose 1,7-bisphosphate phosphatase: gmhB (MSIM_36050).
Step 4: D-glycero-beta-D-manno-Heptose 1-phosphate <=> ADP-D-glycero-beta-D-manno-heptose. ATP + D-glycero-beta-D-manno-Heptose 1-phosphate <=> Diphosphate + ADP-D-glycero-beta-D-manno-heptose (R05644, EC 2.7.7.70). Catalysed by D-beta-D-heptose 7-phosphate kinase / D-beta-D-heptose 1-phosphate adenosyltransferase: MSIM_11510.
Step 5: ADP-D-glycero-beta-D-manno-heptose <=> ADP-L-glycero-beta-D-manno-heptose. Reaction R05176. No gene is listed for this step.

Molybdenum cofactor biosynthesis, GTP => molybdenum cofactor (module M00880, partly present):
Step 1: GTP <=> (8S)-3',8-Cyclo-7,8-dihydroguanosine 5'-triphosphate. GTP + S-Adenosyl-L-methionine + Reduced acceptor <=> (8S)-3',8-Cyclo-7,8-dihydroguanosine 5'-triphosphate + 5'-Deoxyadenosine + L-Methionine + Acceptor (R09394, EC 4.1.99.22). Catalysed by GTP 3',8-cyclase: moaA2 (MSIM_32880).
Step 2: (8S)-3',8-Cyclo-7,8-dihydroguanosine 5'-triphosphate <=> Precursor Z. (8S)-3',8-Cyclo-7,8-dihydroguanosine 5'-triphosphate + H2O <=> Precursor Z + Diphosphate (R11372, EC 4.6.1.17). Catalysed by cyclic pyranopterin monophosphate synthase: moaC2 (MSIM_32820).
Step 3: Precursor Z <=> Molybdopterin. Precursor Z + 2 Thiocarboxy-[sulfur-carrier protein] <=> Molybdopterin + 2 Sulfur-carrier protein (R09395, EC 2.8.1.12). Catalysed by molybdopterin synthase catalytic subunit: moaE2 (MSIM_32840).
Step 4: Molybdopterin <=> Adenylated molybdopterin. Reaction R09726. No gene is listed for this step.
Step 5: Adenylated molybdopterin <=> Molybdoenzyme molybdenum cofactor. Adenylated molybdopterin + Molybdate <=> Molybdoenzyme molybdenum cofactor + AMP + H2O (R09735, EC 2.10.1.1). Catalysed by molybdopterin molybdotransferase: moeA2 (MSIM_18170), moeA1 (MSIM_35010).

Phenylalanine biosynthesis, chorismate => phenylpyruvate => phenylalanine (module M00024, partly present):
Step 1: Chorismate <=> Prephenate (R01715, EC 5.4.99.5). Catalysed by chorismate mutase: MSIM_23870, MSIM_34680, MSIM_50870.
Step 2: Prephenate <=> Phenylpyruvate. Prephenate <=> Phenylpyruvate + H2O + CO2 (R01373, EC 4.2.1.51, 4.2.1.91). Catalysed by cyclohexadienyl dehydratase: MSIM_23850; prephenate dehydratase: pheA (MSIM_25680).
Step 3: Phenylpyruvate <=> L-Phenylalanine. L-Phenylalanine + 2-Oxoglutarate <=> Phenylpyruvate + L-Glutamate (R00694, EC 2.6.1.9). Catalysed by histidinol-phosphate aminotransferase: hisC, MSIM_15470, pat, MSIM_45390.

Tyrosine biosynthesis, chorismate => HPP => tyrosine (module M00025, partly present):
Step 1: Chorismate <=> Prephenate. Reaction R01715 (MSIM_23870, MSIM_34680, MSIM_50870), as in step 1 of module M00024.
Step 2: Prephenate <=> 3-(4-Hydroxyphenyl)pyruvate. Prephenate + NAD+ <=> 3-(4-Hydroxyphenyl)pyruvate + CO2 + NADH + H+ (R01728, EC 1.3.1.12). Catalysed by prephenate dehydrogenase: tyrA (MSIM_26550).
Step 3: 3-(4-Hydroxyphenyl)pyruvate <=> L-Tyrosine. L-Tyrosine + 2-Oxoglutarate <=> 3-(4-Hydroxyphenyl)pyruvate + L-Glutamate (R00734, EC 2.6.1.9). Catalysed by histidinol-phosphate aminotransferase: hisC, MSIM_15470, pat, MSIM_45390.

Methionine degradation (module M00035, partly present):
Step 1: L-Methionine <=> S-Adenosyl-L-methionine. Orthophosphate + Diphosphate + S-Adenosyl-L-methionine <=> ATP + L-Methionine + H2O (R00177, EC 2.5.1.6). Catalysed by S-adenosylmethionine synthetase: metK (MSIM_02860).
Step 2: S-Adenosyl-L-methionine <=> S-Adenosyl-L-homocysteine. Reaction R04858. No gene is listed for this step.
Step 3: S-Adenosyl-L-homocysteine <=> L-Homocysteine. S-Adenosyl-L-homocysteine + H2O <=> Adenosine + L-Homocysteine (R00192, EC 3.13.2.1). Catalysed by adenosylhomocysteinase: ahcY (MSIM_12940).
Step 4: L-Serine + L-Homocysteine <=> L-Cystathionine. L-Serine + L-Homocysteine <=> L-Cystathionine + H2O (R01290, EC 4.2.1.22). Catalysed by cystathionine beta-synthase: cbs (MSIM_37120).

Polyamine biosynthesis, arginine => agmatine => putrescine => spermidine (module M00133, partly present):
Step 1: L-Arginine <=> Agmatine. L-Arginine <=> Agmatine + CO2 (R00566, EC 4.1.1.19). Catalysed by arginine decarboxylase: MSIM_11720.
Step 2: Agmatine <=> Putrescine. Agmatine + H2O <=> Putrescine + Urea (R01157, EC 3.5.3.11). Catalysed by agmatinase: MSIM_51600.
Step 3: New starting compound: S-Adenosyl-L-methionine <=> S-Adenosylmethioninamine. Reaction R00178. No gene is listed for this step.
Step 4: S-Adenosylmethioninamine + Putrescine <=> Spermidine. S-Adenosylmethioninamine + Putrescine <=> 5'-Methylthioadenosine + Spermidine (R01920, EC 2.5.1.16). Catalysed by spermidine synthase: speE (MSIM_04020).

C1-unit interconversion, prokaryotes (module M00140, partly present):
Step 1: Tetrahydrofolate <=> 5,10-Methylenetetrahydrofolate. 5,10-Methylenetetrahydrofolate + Glycine + H2O <=> Tetrahydrofolate + L-Serine (R00945, EC 2.1.2.1). Catalysed by glycine hydroxymethyltransferase: glyA1 (MSIM_37280).
Step 2: 5,10-Methylenetetrahydrofolate <=> 5,10-Methenyltetrahydrofolate. 5,10-Methylenetetrahydrofolate + NADP+ <=> 5,10-Methenyltetrahydrofolate + NADPH (R01220, EC 1.5.1.5). Catalysed by methylenetetrahydrofolate dehydrogenase (NADP+) / methenyltetrahydrofolate cyclohydrolase: folD (MSIM_14280).
Step 3: 5,10-Methenyltetrahydrofolate <=> 10-Formyltetrahydrofolate. 5,10-Methenyltetrahydrofolate + H2O <=> 10-Formyltetrahydrofolate + H+ (R01655, EC 3.5.4.9). Catalysed by methylenetetrahydrofolate dehydrogenase (NADP+) / methenyltetrahydrofolate cyclohydrolase: folD.
Step 4: 10-Formyltetrahydrofolate <=> Tetrahydrofolate. Reaction R00943. No gene is listed for this step.

Isoleucine biosynthesis, pyruvate => 2-oxobutanoate (module M00535, partly present):
Step 1: Pyruvate <=> (R)-2-Methylmalate. Reaction R07399. No gene is listed for this step.
Step 2: (R)-2-Methylmalate <=> 2-Methylmaleate. (R)-2-Methylmalate <=> 2-Methylmaleate + H2O (R03896, EC 4.2.1.35). Catalysed by 3-isopropylmalate/(R)-2-methylmalate dehydratase large subunit: leuC; 3-isopropylmalate/(R)-2-methylmalate dehydratase small subunit: leuD.
Step 3: 2-Methylmaleate <=> D-erythro-3-Methylmalate. 2-Methylmaleate + H2O <=> D-erythro-3-Methylmalate (R03898, EC 4.2.1.35). Catalysed by 3-isopropylmalate/(R)-2-methylmalate dehydratase large subunit: leuC; 3-isopropylmalate/(R)-2-methylmalate dehydratase small subunit: leuD.
Step 4: D-erythro-3-Methylmalate <=> 2-Oxobutanoate. 2-Oxobutanoate + CO2 + NADH + H+ <=> D-erythro-3-Methylmalate + NAD+ (R00994, EC 1.1.1.85). Catalysed by 3-isopropylmalate dehydrogenase: leuB.

Thiamine salvage pathway, HMP/HET => TMP (module M00899, partly present):
Step 1: 5-(2-Hydroxyethyl)-4-methylthiazole <=> 4-Methyl-5-(2-phosphooxyethyl)thiazole. Reaction R04448. No gene is listed for this step.
Step 2: New starting compound: 4-Amino-5-hydroxymethyl-2-methylpyrimidine <=> 4-Amino-2-methyl-5-(phosphooxymethyl)pyrimidine. ATP + 4-Amino-5-hydroxymethyl-2-methylpyrimidine <=> ADP + 4-Amino-2-methyl-5-(phosphooxymethyl)pyrimidine (R03471, EC 2.7.1.49). Catalysed by hydroxymethylpyrimidine/phosphomethylpyrimidine kinase: thiD.
Step 3: 4-Amino-2-methyl-5-(phosphooxymethyl)pyrimidine <=> 4-Amino-5-hydroxymethyl-2-methylpyrimidine diphosphate. Reaction R04509 (thiD), as in step 7 of module M00895.
Step 4: 4-Amino-5-hydroxymethyl-2-methylpyrimidine diphosphate + 4-Methyl-5-(2-phosphooxyethyl)thiazole <=> Thiamin monophosphate. 4-Amino-5-hydroxymethyl-2-methylpyrimidine diphosphate + 4-Methyl-5-(2-phosphooxyethyl)thiazole <=> Diphosphate + Thiamin monophosphate (R03223, EC 2.5.1.3). Catalysed by thiamine-phosphate pyrophosphorylase: thiE.

GDP-DDmanHep biosynthesis, sedoheptulose-7P => GDP-DDmanHep (module M01028, partly present):
Step 1: Sedoheptulose 7-phosphate <=> D-glycero-alpha-D-manno-Heptose 7-phosphate (R09769, EC 5.3.1.28). Catalysed by D-sedoheptulose 7-phosphate isomerase: gmhA_1, gmhA_2, gmhA_3.
Step 2: D-glycero-alpha-D-manno-Heptose 7-phosphate <=> D-glycero-alpha-D-manno-Heptose 1,7-bisphosphate. D-glycero-alpha-D-manno-Heptose 7-phosphate + ATP <=> D-glycero-alpha-D-manno-Heptose 1,7-bisphosphate + ADP (R09770, EC 2.7.1.168). Catalysed by D-glycero-alpha-D-manno-heptose-7-phosphate kinase: MSIM_36030.
Step 3: D-glycero-alpha-D-manno-Heptose 1,7-bisphosphate <=> D-glycero-alpha-D-manno-Heptose 1-phosphate. D-glycero-alpha-D-manno-Heptose 1,7-bisphosphate + H2O <=> D-glycero-alpha-D-manno-Heptose 1-phosphate + Orthophosphate (R09771, EC 3.1.3.83). Catalysed by D-glycero-D-manno-heptose 1,7-bisphosphate phosphatase: gmhB.
Step 4: D-glycero-alpha-D-manno-Heptose 1-phosphate <=> GDP-D-glycero-alpha-D-manno-heptose. Reaction R09772. No gene is listed for this step.

GABA biosynthesis, eukaryotes, putrescine => GABA (module M00135, partly present):
Step 1: Putrescine <=> N-Acetylputrescine. Reaction R01156. No gene is listed for this step.
Step 2: N-Acetylputrescine <=> N4-Acetylaminobutanal. N-Acetylputrescine + H2O + Oxygen <=> N4-Acetylaminobutanal + Ammonia + Hydrogen peroxide (R04025, EC 1.4.3.4). Catalysed by monoamine oxidase: aofH (MSIM_11190), MSIM_37680.
Step 3: N4-Acetylaminobutanal <=> 4-Acetamidobutanoate. N4-Acetylaminobutanal + NAD+ + H2O <=> 4-Acetamidobutanoate + NADH + H+ (R05050, EC 1.2.1.3). Catalysed by aldehyde dehydrogenase (NAD+): MSIM_10390, MSIM_20520, MSIM_21740, MSIM_22290, aldA_1 (MSIM_30250), MSIM_35080, aldA_2 (MSIM_35440), MSIM_37920, MSIM_38480, MSIM_40940, MSIM_43510.
Step 4: 4-Acetamidobutanoate <=> 4-Aminobutanoate. Reaction R01987. No gene is listed for this step.

Glycogen degradation, glycogen => glucose-6P (module M00855, partly present):
Step 1: Starch <=> D-Glucose 1-phosphate. Starch + Orthophosphate <=> Amylose + D-Glucose 1-phosphate (R02111, EC 2.4.1.1). Catalysed by glycogen phosphorylase: MSIM_09670, glgP (MSIM_39930); 4-alpha-glucanotransferase: malQ_1 (MSIM_46930), malQ_2 (MSIM_52220).
Step 2: D-Glucose 1-phosphate <=> D-Glucose 6-phosphate (R08639, EC 5.4.2.2). Catalysed by phosphoglucomutase: pgmA.

Guanine ribonucleotide degradation, GMP => Urate (module M00959, partly present):
Step 1: GMP <=> Guanosine. Reaction R01227. No gene is listed for this step.
Step 2: Guanosine <=> Guanine. Guanosine + Orthophosphate <=> Guanine + alpha-D-Ribose 1-phosphate (R02147, EC 2.4.2.1). Catalysed by purine-nucleoside phosphorylase: punA (MSIM_13850); purine-nucleoside/S-methyl-5'-thioadenosine phosphorylase / adenosine deaminase: MSIM_46360.
Step 3: Guanine <=> Xanthine. Guanine + H2O <=> Xanthine + Ammonia (R01676, EC 3.5.4.3). Catalysed by guanine deaminase: MSIM_19550.
Step 4: Xanthine <=> Urate. Reaction R02103 or R02107. No gene is listed for this step.

UDP-Xyl/L-Ara biosynthesis, UDP-Glc => UDP-Xyl => UDP-L-Ala (module M00997, partly present):
Step 1: UDP-glucose <=> UDP-glucuronate. UDP-glucose + H2O + 2 NAD+ <=> UDP-glucuronate + 2 NADH + 2 H+ (R00286, EC 1.1.1.22). Catalysed by UDPglucose 6-dehydrogenase: ugd_1 (MSIM_01680), ugd_2 (MSIM_11540), udgA (MSIM_19380), ugd_3 (MSIM_36260).
Step 2: UDP-glucuronate <=> UDP-D-xylose. UDP-glucuronate <=> UDP-D-xylose + CO2 (R01384, EC 4.1.1.35). Catalysed by UDP-glucuronate decarboxylase: MSIM_36270.
Step 3: UDP-D-xylose <=> UDP-L-arabinose. Reaction R01473. No gene is listed for this step.

Further reactions:
(25R)-3alpha,7alpha,12alpha-Trihydroxy-5beta-cholestan-26-oyl-CoA <=> (25S)-3alpha,7alpha,12alpha-Trihydroxy-5beta-cholestan-26-oyl-CoA (R08734, EC 5.1.99.4). Catalysed by alpha-methylacyl-CoA racemase: far (MSIM_32600), mcr (MSIM_38010).
(25R)-3alpha,7alpha-Dihydroxy-5beta-cholestanoyl-CoA <=> (25S)-3alpha,7alpha-Dihydroxy-5beta-cholestanoyl-CoA (R08739, EC 5.1.99.4). Catalysed by alpha-methylacyl-CoA racemase: far, mcr.
Obtusifoliol <=> 4alpha-Methyl-5alpha-ergosta-8,14,24(28)-trien-3beta-ol. Obtusifoliol + 3 [Reduced NADPH---hemoprotein reductase] + 3 Oxygen <=> 4alpha-Methyl-5alpha-ergosta-8,14,24(28)-trien-3beta-ol + Formate + 3 [Oxidized NADPH---hemoprotein reductase] + 4 H2O (R05731, EC 1.14.14.154). Catalysed by sterol 14alpha-demethylase: MSIM_30210.
3-Hydroxypropionyl-CoA <=> Propenoyl-CoA. 3-Hydroxypropionyl-CoA <=> Propenoyl-CoA + H2O (R03045, EC 4.2.1.116, 4.2.1.17). Catalysed by enoyl-CoA hydratase: echA12, echA17, echA8, echA14; 3-hydroxyacyl-CoA dehydrogenase / enoyl-CoA hydratase / 3-hydroxybutyryl-CoA epimerase: fadB; 3-hydroxypropionyl-coenzyme A dehydratase: MSIM_34110.
Propenoyl-CoA <=> Propanoyl-CoA. Propanoyl-CoA + NADP+ <=> Propenoyl-CoA + NADPH + H+ (R00919, EC 1.3.1.-). Catalysed by acrylyl-CoA reductase (NADPH): MSIM_10840.
2-Methylfumaryl-CoA <=> 3-Methylfumaryl-CoA (R09283, EC 5.4.1.3). Catalysed by 2-methylfumaryl-CoA isomerase: MSIM_40220.
Lanosterol <=> 4,4-Dimethyl-5alpha-cholesta-8,14,24-trien-3beta-ol. Lanosterol + 3 [Reduced NADPH---hemoprotein reductase] + 3 Oxygen <=> 4,4-Dimethyl-5alpha-cholesta-8,14,24-trien-3beta-ol + Formate + 3 [Oxidized NADPH---hemoprotein reductase] + 4 H2O (R05640, EC 1.14.14.154). Catalysed by sterol 14alpha-demethylase: MSIM_30210.
OPC8-CoA <=> trans-2-Enoyl-OPC8-CoA. OPC8-CoA + FAD <=> trans-2-Enoyl-OPC8-CoA + FADH2 (R07888, EC 1.3.3.6). Catalysed by acyl-CoA oxidase: MSIM_43200.
3-Oxo-OPC8-CoA <=> OPC6-CoA. OPC6-CoA + Acetyl-CoA <=> CoA + 3-Oxo-OPC8-CoA (R07891, EC 2.3.1.16). Catalysed by acetyl-CoA acyltransferase: fadA6, fadA5, ltp1, MSIM_12520, MSIM_31960, MSIM_37930.
OPC6-CoA <=> trans-2-Enoyl-OPC6-CoA. OPC6-CoA + FAD <=> trans-2-Enoyl-OPC6-CoA + FADH2 (R07892, EC 1.3.3.6). Catalysed by acyl-CoA oxidase: MSIM_43200.
3-Oxo-OPC6-CoA <=> OPC4-CoA. OPC4-CoA + Acetyl-CoA <=> CoA + 3-Oxo-OPC6-CoA (R07895, EC 2.3.1.16). Catalysed by acetyl-CoA acyltransferase: fadA6, fadA5, ltp1, MSIM_12520, MSIM_31960, MSIM_37930.
OPC4-CoA <=> trans-2-Enoyl-OPC4-CoA. OPC4-CoA + FAD <=> trans-2-Enoyl-OPC4-CoA + FADH2 (R07896, EC 1.3.3.6). Catalysed by acyl-CoA oxidase: MSIM_43200.
3-Oxo-OPC4-CoA <=> (+)-7-Isojasmonic acid CoA. (+)-7-Isojasmonic acid CoA + Acetyl-CoA <=> CoA + 3-Oxo-OPC4-CoA (R07899, EC 2.3.1.16). Catalysed by acetyl-CoA acyltransferase: fadA6, fadA5, ltp1, MSIM_12520, MSIM_31960, MSIM_37930.
(2S)-Ethylmalonyl-CoA <=> (2R)-Ethylmalonyl-CoA (R09979, EC 5.1.99.1). Catalysed by methylmalonyl-CoA/ethylmalonyl-CoA epimerase: MSIM_39880.
2-Oxoglutarate <=> L-Glutamate. L-Glutamate + NADP+ + H2O <=> 2-Oxoglutarate + Ammonia + NADPH + H+ (R00248, EC 1.4.1.13). Catalysed by glutamate synthase (NADPH) large chain: gltB (MSIM_25450); glutamate synthase (NADPH) small chain: gltD (MSIM_25460).
D-Erythrose 4-phosphate + Glycerone phosphate <=> Sedoheptulose 1,7-bisphosphate. Sedoheptulose 1,7-bisphosphate <=> Glycerone phosphate + D-Erythrose 4-phosphate (R01829, EC 4.1.2.13). Catalysed by fructose-bisphosphate aldolase, class I: MSIM_23370; fructose-bisphosphate aldolase, class II: fba.
5'-Methylthioadenosine <=> 5-Methylthio-D-ribose. 5'-Methylthioadenosine + H2O <=> Adenine + 5-Methylthio-D-ribose (R01401, EC 3.2.2.9). Catalysed by adenosylhomocysteine nucleosidase: mtnN (MSIM_22640).
